SRR22360838_bin.1 (ParkinsonLab/Chicken_microbiome): 2,5-xylenol and 3,5-xylenol degradation
Organism: an organism or community that the file does not name
8 reactions and 1 gene.

1. 4-Hydroxybenzaldehyde:NADP+ oxidoreductase (rxn00958_c0), EC 1.2.1.7
   H2O + NADP + p-Hydroxybenzaldehyde <=> 2 H+ + NADPH + 4-Hydroxybenzoate  (cytosol)
   Genes: k141_2342_6984_8255

2. benzaldehyde:NADP+ oxidoreductase (rxn01033_c0), EC 1.2.1.7
   H2O + NADP + Benzaldehyde <=> 2 H+ + NADPH + Benzoate  (cytosol)
   Genes: k141_2342_6984_8255

3. p-Methylbenzaldehyde:NADP+ oxidoreductase (rxn03601_c0), EC 1.2.1.7
   H2O + NADP + p-Tolualdehyde <=> 2 H+ + NADPH + Toluate  (cytosol)
   Genes: k141_2342_6984_8255

4. Benzaldehyde dehydrogenase (rxn12782_c0), EC 1.2.1.7
   H2O + NAD + p-Tolualdehyde <=> 2 H+ + NADH + Toluate  (cytosol)
   Genes: k141_2342_6984_8255

5. rxn03934 (rxn03934_c0), EC 1.2.1.7
   H2O + NADP + o-Tolualdehyde <=> 2 H+ + NADPH + o-Toluate  (cytosol)
   Genes: k141_2342_6984_8255

6. rxn03935 (rxn03935_c0), EC 1.2.1.7
   H2O + NADP + m-Tolualdehyde <=> 2 H+ + NADPH + m-toluate  (cytosol)
   Genes: k141_2342_6984_8255

7. Benzaldehyde dehydrogenase (rxn12781_c0), EC 1.2.1.7
   H2O + NAD + m-Tolualdehyde <=> 2 H+ + NADH + m-toluate  (cytosol)
   Genes: k141_2342_6984_8255

8. 3-hydroxybenzaldehyde:NADP+ oxidoreductase (rxn07481_c0), EC 1.2.1.7
   H2O + NADP + 3-Hydroxybenzaldehyde <=> 2 H+ + NADPH + 3-Hydroxybenzoate  (cytosol)
   Genes: k141_2342_6984_8255